Model Exported from COBRA Toolbox (emilpaulitz/PCM): MetaCyc:plaunotol biosynthesis
Organism: an organism or community that the file does not name
18 reactions and 8 genes.

- [PR0101] Isopentenyl_diphosphate + [PR010301] trans_trans-Farnesyl_diphosphate + 7.75934 prot_G00544 -> Diphosphate, Pyrophosphate + Geranylgeranyl_diphosphate in the chloroplast. geranylgeranyl pyrophosphate synthetase d0 (EC 2.5.1.29), encoded by ATTul_0_2G18750.
- Diphosphate, Pyrophosphate + Geranylgeranyl_diphosphate + 7.75934 prot_G00544 -> [PR0101] Isopentenyl_diphosphate + [PR010301] trans_trans-Farnesyl_diphosphate in the chloroplast. geranylgeranyl_pyrophosphate_synthetase_d0 (reversible) (EC 2.5.1.29), encoded by ATTul_0_2G18750.
- [PR0101] Isopentenyl_diphosphate + [PR010301] trans_trans-Farnesyl_diphosphate + 8.14596 prot_G00799 -> Diphosphate, Pyrophosphate + Geranylgeranyl_diphosphate in the chloroplast. geranylgeranyl pyrophosphate synthetase d0 (EC 2.5.1.29), encoded by ATTul_0_3G23500.
- Diphosphate, Pyrophosphate + Geranylgeranyl_diphosphate + 8.14596 prot_G00799 -> [PR0101] Isopentenyl_diphosphate + [PR010301] trans_trans-Farnesyl_diphosphate in the chloroplast. geranylgeranyl_pyrophosphate_synthetase_d0 (reversible) (EC 2.5.1.29), encoded by ATTul_0_3G23500.
- [PR0101] Isopentenyl_diphosphate + [PR010301] trans_trans-Farnesyl_diphosphate + 8.12197 prot_G00725 -> Diphosphate, Pyrophosphate + Geranylgeranyl_diphosphate in the chloroplast. geranylgeranyl pyrophosphate synthetase d0 (EC 2.5.1.29), encoded by ATTul_0_3G23530.
- Diphosphate, Pyrophosphate + Geranylgeranyl_diphosphate + 8.12197 prot_G00725 -> [PR0101] Isopentenyl_diphosphate + [PR010301] trans_trans-Farnesyl_diphosphate in the chloroplast. geranylgeranyl_pyrophosphate_synthetase_d0 (reversible) (EC 2.5.1.29), encoded by ATTul_0_3G23530.
- [PR0101] Isopentenyl_diphosphate + [PR010301] trans_trans-Farnesyl_diphosphate + 8.1649 prot_G00683 -> Diphosphate, Pyrophosphate + Geranylgeranyl_diphosphate in the chloroplast. geranylgeranyl pyrophosphate synthetase d0 (EC 2.5.1.29), encoded by ATTul_0_3G23550.
- Diphosphate, Pyrophosphate + Geranylgeranyl_diphosphate + 8.1649 prot_G00683 -> [PR0101] Isopentenyl_diphosphate + [PR010301] trans_trans-Farnesyl_diphosphate in the chloroplast. geranylgeranyl_pyrophosphate_synthetase_d0 (reversible) (EC 2.5.1.29), encoded by ATTul_0_3G23550.
- [PR0101] Isopentenyl_diphosphate + [PR010301] trans_trans-Farnesyl_diphosphate + 8.43333 prot_G01160 -> Diphosphate, Pyrophosphate + Geranylgeranyl_diphosphate in the chloroplast. geranylgeranyl pyrophosphate synthetase d0 (EC 2.5.1.29), encoded by ATTul_0_4G44300.
- Diphosphate, Pyrophosphate + Geranylgeranyl_diphosphate + 8.43333 prot_G01160 -> [PR0101] Isopentenyl_diphosphate + [PR010301] trans_trans-Farnesyl_diphosphate in the chloroplast. geranylgeranyl_pyrophosphate_synthetase_d0 (reversible) (EC 2.5.1.29), encoded by ATTul_0_4G44300.
- [PR0101] Isopentenyl_diphosphate + [PR010301] trans_trans-Farnesyl_diphosphate + 11.6275 prot_Q76FS5 -> Diphosphate, Pyrophosphate + Geranylgeranyl_diphosphate in the chloroplast. geranylgeranyl pyrophosphate synthetase d0 (EC 2.5.1.29), encoded by At1g17050.
- Diphosphate, Pyrophosphate + Geranylgeranyl_diphosphate + 11.6275 prot_Q76FS5 -> [PR0101] Isopentenyl_diphosphate + [PR010301] trans_trans-Farnesyl_diphosphate in the chloroplast. geranylgeranyl_pyrophosphate_synthetase_d0 (reversible) (EC 2.5.1.29), encoded by At1g17050.
- [PR0101] Isopentenyl_diphosphate + [PR010301] trans_trans-Farnesyl_diphosphate + 11.2293 prot_Q8S948 -> Diphosphate, Pyrophosphate + Geranylgeranyl_diphosphate in the chloroplast. geranylgeranyl pyrophosphate synthetase d0 (EC 2.5.1.29), encoded by At1g78510.
- Diphosphate, Pyrophosphate + Geranylgeranyl_diphosphate + 11.2293 prot_Q8S948 -> [PR0101] Isopentenyl_diphosphate + [PR010301] trans_trans-Farnesyl_diphosphate in the chloroplast. geranylgeranyl_pyrophosphate_synthetase_d0 (reversible) (EC 2.5.1.29), encoded by At1g78510.
- [PR0101] Isopentenyl_diphosphate + [PR010301] trans_trans-Farnesyl_diphosphate + 7.75934 prot_G00544 + 7.39722 prot_G01198 -> Diphosphate, Pyrophosphate + Geranylgeranyl_diphosphate in the chloroplast. geranylgeranyl pyrophosphate synthetase d0 (EC 2.5.1.29), encoded by ATTul_0_2G18750 and ATTul_0_4G45950.
- Diphosphate, Pyrophosphate + Geranylgeranyl_diphosphate + 7.75934 prot_G00544 + 7.39722 prot_G01198 -> [PR0101] Isopentenyl_diphosphate + [PR010301] trans_trans-Farnesyl_diphosphate in the chloroplast. geranylgeranyl_pyrophosphate_synthetase_d0 (reversible) (EC 2.5.1.29), encoded by ATTul_0_2G18750 and ATTul_0_4G45950.
- [PR0101] Isopentenyl_diphosphate + [PR010301] trans_trans-Farnesyl_diphosphate + 8.43333 prot_G01160 + 7.39722 prot_G01198 -> Diphosphate, Pyrophosphate + Geranylgeranyl_diphosphate in the chloroplast. geranylgeranyl pyrophosphate synthetase d0 (EC 2.5.1.29), encoded by ATTul_0_4G44300 and ATTul_0_4G45950.
- Diphosphate, Pyrophosphate + Geranylgeranyl_diphosphate + 8.43333 prot_G01160 + 7.39722 prot_G01198 -> [PR0101] Isopentenyl_diphosphate + [PR010301] trans_trans-Farnesyl_diphosphate in the chloroplast. geranylgeranyl_pyrophosphate_synthetase_d0 (reversible) (EC 2.5.1.29), encoded by ATTul_0_4G44300 and ATTul_0_4G45950.

Genes: ATTul_0_2G18750, ATTul_0_3G23500, ATTul_0_3G23530, ATTul_0_3G23550, ATTul_0_4G44300, At1g17050, At1g78510, ATTul_0_4G45950